C_beijerinckii_13821 (DriesClose/Validation-PaRMMoSaHN): cob(II)yrinate a,c-diamide biosynthesis I (early cobalt insertion)
Organism: an organism or community that the file does not name
6 reactions and 4 genes.

- 2 S-Adenosyl-L-methionine + UroporphyrinogenIII ⇌ H+ + 2 S-Adenosyl-homocysteine + Precorrin 2 in the cytosol. S-Adenosyl-L-methionine:uroporphyrin-III C-methyltransferase (EC 2.1.1.107), encoded by EGBHEG_20125.
- S-Adenosyl-L-methionine + UroporphyrinogenIII ⇌ H+ + S-Adenosyl-homocysteine + Precorrin 1 in the cytosol. S-adenosyl-L-methionine:uroporphyrinogen-III C-methyltransferase (EC 2.1.1.107), encoded by EGBHEG_20125.
- S-Adenosyl-L-methionine + Precorrin 1 ⇌ S-Adenosyl-homocysteine + Precorrin 2 in the cytosol. S-adenosyl-L-methionine:precorrin-1 C-methyltransferase (EC 2.1.1.107), encoded by EGBHEG_20125.
- S-Adenosyl-L-methionine + Cobalt-precorrin 5B ⇌ S-Adenosyl-homocysteine + Cobalt-precorrin 6 in the cytosol. S-adenosyl-L-methionine:cobalt-precorrin-5B (C1)-methyltransferase (EC 2.1.1.195), encoded by EGBHEG_02710.
- Precorrin 2 + Co2+ → 3 H+ + Cobalt-precorrin 2 in the cytosol. Cobaltochelatase (EC 4.99.1.3), encoded by EGBHEG_02690.
- 2 H2O + 2 ATP + 2 L-Glutamine + Cobyrinate → 2 Phosphate + 2 H+ + 2 ADP + 2 L-Glutamate + Cob(II)yrinate diamide in the cytosol. cobyrinate:L-glutamine amido-ligase (ADP-forming) (EC 6.3.5.11), encoded by EGBHEG_02695.

Genes: EGBHEG_20125, EGBHEG_02690, EGBHEG_02695, EGBHEG_02710